Purine synthesis in Moraxella catarrhalis CO72
Subsystem of AGORA2 Moraxella catarrhalis CO72, a genome-scale metabolic model of Moraxella catarrhalis CO72, version 2.01. It holds 11 reactions and 10 genes.
Reactions are grouped by the subsystem they have in other AGORA2 strains.

1. adenylsuccinate lyase (ADSL1r), EC 4.3.2.2
   N6-(1,2-Dicarboxyethyl)-AMP <=> AMP + Fumarate  (cytoplasm)
   Genes: E9W_RS04430 or purB or purB or E9W_RS04430

2. adenylosuccinate lyase (ADSL2r), EC 4.3.2.2
   (S)-2-[5-Amino-1-(5-phospho-D-ribosyl)imidazole-4-carboxamido]succinate <=> 5-Amino-1-(5-Phospho-D-ribosyl)imidazole-4-carboxamide + Fumarate  (cytoplasm)
   Genes: purB or E9W_RS04430 or purB or E9W_RS04430

3. Phosphoribosylaminoimidazolecarboxamide Formyltransferase (AICART), EC 2.1.2.3
   10-Formyltetrahydrofolate + 5-Amino-1-(5-Phospho-D-ribosyl)imidazole-4-carboxamide <=> 5-Formamido-1-(5-phospho-D-ribosyl)imidazole-4-carboxamide + 5,6,7,8-Tetrahydrofolate  (cytoplasm)
   Genes: 857573.3.1022_12.peg

4. IMP Cyclohydrolase (IMPC), EC 2.1.2.3, 3.5.4.10
   H2O + IMP <=> 5-Formamido-1-(5-phospho-D-ribosyl)imidazole-4-carboxamide  (cytoplasm)
   Genes: 857573.3.1022_12.peg

5. Glutamine Phosphoribosyldiphosphate Amidotransferase (GLUPRT), EC 2.4.2.14
   L-glutamine + H2O + 5-Phospho-alpha-D-ribose 1-diphosphate => L-glutamate + Diphosphate + 5-Phospho-beta-D-ribosylamine  (cytoplasm)
   Genes: 857573.3.438.peg

6. phosphoribosylglycinamide synthetase (PRAGS), EC 6.3.4.13
   ATP + Glycine + 5-Phospho-beta-D-ribosylamine => ADP + N1-(5-Phospho-D-ribosyl)glycinamide + H+ + phosphate  (cytoplasm)
   Genes: 857573.3.396.peg

7. phosphoribosylglycinamide formyltransferase, irreversible (GARFTi), EC 2.1.2.2
   10-Formyltetrahydrofolate + N1-(5-Phospho-D-ribosyl)glycinamide => N2-Formyl-N1-(5-phospho-D-ribosyl)glycinamide + H+ + 5,6,7,8-Tetrahydrofolate  (cytoplasm)
   Genes: 857573.3.982_3.peg

8. Phosphoribosylformylglycinamidine Synthase (PRFGS), EC 6.3.5.3
   ATP + N2-Formyl-N1-(5-phospho-D-ribosyl)glycinamide + L-glutamine + H2O => ADP + 2-(Formamido)-N1-(5-phospho-D-ribosyl)acetamidine + L-glutamate + H+ + phosphate  (cytoplasm)
   Genes: 857573.3.68_5_6.peg or 857573.3.68_5_6.peg

9. phosphoribosylaminoimidazole synthase (PRAIS), EC 6.3.3.1
   ATP + 2-(Formamido)-N1-(5-phospho-D-ribosyl)acetamidine => ADP + 5-amino-1-(5-phospho-D-ribosyl)imidazole + 2 H+ + phosphate  (cytoplasm)
   Genes: 857573.3.981_8.peg

10. Phosphoribosylaminoimidazole carboxylase (AIRC4), EC 4.1.1.21
   5-amino-1-(5-phospho-D-ribosyl)imidazole + ATP + Bicarbonate => 5-amino-1-(5-phospho-D-ribosyl)imidazole-4-carboxylate + ADP + H+ + phosphate  (cytoplasm)
   Genes: 857573.3.826_9.peg

11. phosphoribosylaminoimidazolesuccinocarboxamide synthase (PRASCSi), EC 6.3.2.6
   5-amino-1-(5-phospho-D-ribosyl)imidazole-4-carboxylate + L-aspartate + ATP => (S)-2-[5-Amino-1-(5-phospho-D-ribosyl)imidazole-4-carboxamido]succinate + ADP + H+ + phosphate  (cytoplasm)
   Genes: 857573.3.1361_10.peg

Genes: E9W_RS04430, purB, 857573.3.1022_12.peg, 857573.3.826_9.peg, 857573.3.982_3.peg, 857573.3.438.peg, 857573.3.396.peg, 857573.3.981_8.peg, 857573.3.1361_10.peg, 857573.3.68_5_6.peg